azospira_genomic (mishakula-group/community_sampling): succinate fermentation to butanoate
Organism: an organism or community that the file does not name
9 reactions and 5 genes.
The model file names no subsystems; reactions are grouped by the subsystem or pathway that their identifiers have in BiGG, VMH, KEGG or MetaCyc, so a group may be only a fragment of its pathway.

1. lactoyl-CoA:propanoate CoA-transferase, EC 2.8.3.1, 2.8.3.8
   Propionate0 [oryzae_c] + Lactoyl-CoA0 [oryzae_c] + 0.01 oryzae_rxn01056_oryzae_c0_oryzae_c upper bound [fraction_reaction] <=> H+0 [oryzae_c] + L-Lactate0 [oryzae_c] + Propionyl-CoA0 [oryzae_c] + 0.01 oryzae_rxn01056_oryzae_c0_oryzae_c lower bound [fraction_reaction]
   Genes: oryzae_NC_016616_1_3710616_3711887
   KEGG R01449; MetaNetX MNXR106999

2. R05508, EC 2.8.3.1, 2.8.3.8
   Acetate0 [oryzae_c] + Lactoyl-CoA0 [oryzae_c] + 0.01 oryzae_rxn03798_oryzae_c0_oryzae_c upper bound [fraction_reaction] <=> H+0 [oryzae_c] + L-Lactate0 [oryzae_c] + Acetyl-CoA0 [oryzae_c] + 0.01 oryzae_rxn03798_oryzae_c0_oryzae_c lower bound [fraction_reaction]
   Genes: oryzae_NC_016616_1_3710616_3711887
   KEGG R05508; MetaNetX MNXR109644

3. Acetyl-CoA:propanoate CoA-transferase, EC 2.8.3.1, 2.8.3.8
   Acetyl-CoA0 + Propionate0 => Acetate0 + Propionyl-CoA0  (oryzae_c)
   Genes: oryzae_NC_016616_1_3710616_3711887
   KEGG R00928; MetaNetX MNXR106755 Closed in the default model.

4. Butanoyl-CoA:acetate CoA-transferase, EC 2.8.3.1, 2.8.3.8
   Acetate0 [oryzae_c] + Butyryl-CoA0 [oryzae_c] + 0.01 oryzae_rxn00875_oryzae_c0_oryzae_c upper bound [fraction_reaction] <=> Acetyl-CoA0 [oryzae_c] + Butyrate0 [oryzae_c] + 0.01 oryzae_rxn00875_oryzae_c0_oryzae_c lower bound [fraction_reaction]
   Genes: oryzae_NC_016616_1_3710616_3711887
   KEGG R01179; MetaNetX MNXR106854

5. Acetoacetyl-CoA:acetate CoA-transferase, EC 2.8.3.1, 2.8.3.8
   Acetate0 [oryzae_c] + Acetoacetyl-CoA0 [oryzae_c] + 0.01 oryzae_ACACCT_oryzae_c upper bound [fraction_reaction] <=> Acetyl-CoA0 [oryzae_c] + Acetoacetate0 [oryzae_c] + 0.01 oryzae_ACACCT_oryzae_c lower bound [fraction_reaction]
   Genes: oryzae_NC_016616_1_3710616_3711887
   KEGG R01359; MetaNetX MNXR95193

6. 3-hydroxy-5-oxohexanoyl-CoA:acetate CoA-transferase, EC 2.8.3.1, 2.8.3.8
   H+0 [oryzae_c] + Acetyl-CoA0 [oryzae_c] + 3-Hydroxy-5-oxohexanoate0 [oryzae_c] + 0.01 oryzae_rxn07623_oryzae_c0_oryzae_c upper bound [fraction_reaction] <=> Acetate0 [oryzae_c] + 3-Hydroxy-5-oxohexanoyl-CoA0 [oryzae_c] + 0.01 oryzae_rxn07623_oryzae_c0_oryzae_c lower bound [fraction_reaction]
   Genes: oryzae_NC_016616_1_3710616_3711887
   KEGG R07832; MetaNetX MNXR111417

7. Acetyl-CoA:hexanoate-CoA transferase, EC 2.8.3.1, 2.8.3.8
   Acetyl-CoA0 [oryzae_c] + Hexanoate0 [oryzae_c] + 0.01 oryzae_rxn08733_oryzae_c0_oryzae_c upper bound [fraction_reaction] <=> Acetate0 [oryzae_c] + Hexanoyl-CoA0 [oryzae_c] + 0.01 oryzae_rxn08733_oryzae_c0_oryzae_c lower bound [fraction_reaction]
   Genes: oryzae_NC_016616_1_3710616_3711887

8. RXN-8807.c, EC 2.8.3.18
   Acetyl-CoA0 + Succinate0 => Acetate0 + Succinyl-CoA0  (oryzae_c)
   Genes: oryzae_NC_016616_1_804823_806301 Closed in the default model.

9. Butyryl-CoA dehydrogenase (Etf complex), EC 1.3.1.109
   2 NADH0 [oryzae_c] + Crotonyl-CoA0 [oryzae_c] + 2 Oxidizedferredoxin0 [oryzae_c] + 0.01 oryzae_rxn90001_oryzae_c0_oryzae_c upper bound [fraction_reaction] => 2 NAD0 [oryzae_c] + Butyryl-CoA0 [oryzae_c] + 2 Reducedferredoxin0 [oryzae_c]
   Genes: (oryzae_NC_016616_1_3371981_3370998 or oryzae_NC_016616_1_574219_573218) and oryzae_NC_016616_1_3372915_3372289

Genes: oryzae_NC_016616_1_3710616_3711887, oryzae_NC_016616_1_804823_806301, oryzae_NC_016616_1_3371981_3370998, oryzae_NC_016616_1_574219_573218, oryzae_NC_016616_1_3372915_3372289